Pathway: Phenylalanine, tyrosine and tryptophan biosynthesis - Halorhabdus sp. CBA1104
KEGG pathway hala00400
Organism: Halorhabdus sp. CBA1104 (Prokaryotes > Archaea > Methanobacteriota > Halorhabdus)
Genes are placed on KEGG's reference pathway by orthology. The organism may not use every step.
Class: Metabolism > Amino acid metabolism

[Tryptophan biosynthesis, chorismate => tryptophan (module M00023, complete in this genome)]
1) Chorismate => Anthranilate. Chorismate + Ammonia <=> Anthranilate + Pyruvate + H2O (R00985, EC 4.1.3.27). Catalysed by anthranilate synthase component I: pabB (Hrd1104_07825), trpE (Hrd1104_13060); anthranilate synthase component II: Hrd1104_07820, Hrd1104_13065. Alternatively: Chorismate + L-Glutamine <=> Anthranilate + Pyruvate + L-Glutamate (R00986, EC 4.1.3.27). Catalysed by anthranilate synthase component I: pabB, trpE; anthranilate synthase component II: Hrd1104_07820, Hrd1104_13065.
2) Anthranilate <=> N-(5-Phospho-D-ribosyl)anthranilate. N-(5-Phospho-D-ribosyl)anthranilate + Diphosphate <=> Anthranilate + 5-Phospho-alpha-D-ribose 1-diphosphate (R01073, EC 2.4.2.18). Catalysed by anthranilate phosphoribosyltransferase: Hrd1104_00530, trpD (Hrd1104_13050).
3) N-(5-Phospho-D-ribosyl)anthranilate <=> 1-(2-Carboxyphenylamino)-1-deoxy-D-ribulose 5-phosphate (R03509, EC 5.3.1.24). Catalysed by phosphoribosylanthranilate isomerase: Hrd1104_13055.
4) 1-(2-Carboxyphenylamino)-1-deoxy-D-ribulose 5-phosphate <=> Indoleglycerol phosphate. 1-(2-Carboxyphenylamino)-1-deoxy-D-ribulose 5-phosphate <=> Indoleglycerol phosphate + CO2 + H2O (R03508, EC 4.1.1.48). Catalysed by indole-3-glycerol phosphate synthase: Hrd1104_09855.
5) Indoleglycerol phosphate <=> L-Tryptophan. L-Serine + Indoleglycerol phosphate <=> L-Tryptophan + D-Glyceraldehyde 3-phosphate + H2O (R02722, EC 4.2.1.20). Catalysed by tryptophan synthase alpha chain: Hrd1104_09845; tryptophan synthase beta chain: trpB (Hrd1104_09850).

[Shikimate pathway, phosphoenolpyruvate + erythrose-4P => chorismate (module M00022, partly present)]
1) Phosphoenolpyruvate + D-Erythrose 4-phosphate => 2-Dehydro-3-deoxy-D-arabino-heptonate 7-phosphate. Reaction R01826. No gene is listed for this step.
2) 2-Dehydro-3-deoxy-D-arabino-heptonate 7-phosphate => 3-Dehydroquinate. Reaction R03083. No gene is listed for this step.
3) 3-Dehydroquinate <=> 3-Dehydroshikimate. 3-Dehydroquinate <=> 3-Dehydroshikimate + H2O (R03084, EC 4.2.1.10). Catalysed by 3-dehydroquinate dehydratase I: Hrd1104_09460.
4) 3-Dehydroshikimate <=> Shikimate. Shikimate + NADP+ <=> 3-Dehydroshikimate + NADPH + H+ (R02413, EC 1.1.1.25). Catalysed by shikimate dehydrogenase: Hrd1104_07835.
5) Shikimate => Shikimate 3-phosphate. ATP + Shikimate <=> ADP + Shikimate 3-phosphate (R02412, EC 2.7.1.71). Catalysed by shikimate kinase: Hrd1104_05500.
6) Shikimate 3-phosphate <=> 5-O-(1-Carboxyvinyl)-3-phosphoshikimate. Phosphoenolpyruvate + Shikimate 3-phosphate <=> Orthophosphate + 5-O-(1-Carboxyvinyl)-3-phosphoshikimate (R03460, EC 2.5.1.19). Catalysed by 3-phosphoshikimate 1-carboxyvinyltransferase: aroA (Hrd1104_06400).
7) 5-O-(1-Carboxyvinyl)-3-phosphoshikimate => Chorismate. 5-O-(1-Carboxyvinyl)-3-phosphoshikimate <=> Chorismate + Orthophosphate (R01714, EC 4.2.3.5). Catalysed by chorismate synthase: Hrd1104_10360.

[Phenylalanine biosynthesis, chorismate => phenylpyruvate => phenylalanine (module M00024, partly present)]
1) Chorismate <=> Prephenate (R01715, EC 5.4.99.5). Catalysed by chorismate mutase: Hrd1104_05495.
2) Prephenate => Phenylpyruvate. Prephenate <=> Phenylpyruvate + H2O + CO2 (R01373, EC 4.2.1.51). Catalysed by prephenate dehydratase: pheA (Hrd1104_12975).
3) Phenylpyruvate <=> L-Phenylalanine. L-Phenylalanine + 2-Oxoglutarate <=> Phenylpyruvate + L-Glutamate (R00694, EC 2.6.1.1, 2.6.1.9). Catalysed by aspartate aminotransferase: Hrd1104_06520, Hrd1104_09425; histidinol-phosphate aminotransferase: Hrd1104_05870.

[Tyrosine biosynthesis, chorismate => HPP => tyrosine (module M00025, partly present)]
1) Chorismate <=> Prephenate. Reaction R01715 (Hrd1104_05495), as in step 1 of module M00024.
2) Prephenate <=> 3-(4-Hydroxyphenyl)pyruvate. Prephenate + NAD+ <=> 3-(4-Hydroxyphenyl)pyruvate + CO2 + NADH + H+ (R01728, EC 1.3.1.12). Catalysed by prephenate dehydrogenase: Hrd1104_06945.
3) 3-(4-Hydroxyphenyl)pyruvate <=> L-Tyrosine. L-Tyrosine + 2-Oxoglutarate <=> 3-(4-Hydroxyphenyl)pyruvate + L-Glutamate (R00734, EC 2.6.1.1, 2.6.1.9). Catalysed by aspartate aminotransferase: Hrd1104_06520, Hrd1104_09425; histidinol-phosphate aminotransferase: Hrd1104_05870.

[Further reactions]
L-Arogenate => L-Phenylalanine. L-Arogenate <=> L-Phenylalanine + H2O + CO2 (R00691, EC 4.2.1.51). Catalysed by prephenate dehydratase: pheA.
Indoleglycerol phosphate <=> Indole. Indoleglycerol phosphate <=> Indole + D-Glyceraldehyde 3-phosphate (R02340, EC 4.2.1.20). Catalysed by tryptophan synthase alpha chain: Hrd1104_09845; tryptophan synthase beta chain: trpB.
Indole => L-Tryptophan. L-Serine + Indole <=> L-Tryptophan + H2O (R00674, EC 4.2.1.20). Catalysed by tryptophan synthase alpha chain: Hrd1104_09845; tryptophan synthase beta chain: trpB.
6-Deoxy-5-ketofructose 1-phosphate + L-Aspartate 4-semialdehyde => 2-Amino-3,7-dideoxy-D-threo-hept-6-ulosonic acid. L-Aspartate 4-semialdehyde + 6-Deoxy-5-ketofructose 1-phosphate <=> 2-Amino-3,7-dideoxy-D-threo-hept-6-ulosonic acid + Hydroxypyruvaldehyde phosphate (R08568, EC 2.2.1.10). Catalysed by fructose-bisphosphate aldolase / 2-amino-3,7-dideoxy-D-threo-hept-6-ulosonate synthase: Hrd1104_09430.
2-Amino-3,7-dideoxy-D-threo-hept-6-ulosonic acid => 3-Dehydroquinate. 2-Amino-3,7-dideoxy-D-threo-hept-6-ulosonic acid + H2O + NAD+ <=> 3-Dehydroquinate + Ammonia + NADH + H+ (R08569, EC 1.4.1.24). Catalysed by 3-dehydroquinate synthase II: Hrd1104_09450.

[Modules complete in this genome]
Tryptophan biosynthesis, chorismate => tryptophan (M00023)
